One subsystem of Path2Models BMID000000142628, a genome-scale metabolic model of Helicobacter pylori 83: 1 reaction and 1 gene.
The model assigns no subsystems; reactions are grouped by the KEGG pathway of their KEGG reaction, so a group may be only a fragment of its pathway. Arrows are two-way because the pipeline did not curate directions.

1. 2-Hydroxy-5-methyl-cis,cis-muconate 2-Oxo-5-methyl-cis-muconate isomerase, EC 5.3.2.-
   2-Hydroxy-5-methyl-cis,cis-muconate <-> 5-methyl-2-oxo-3-hexene-1,6-dioate  (intracellular)
   Genes: HMPREF0462_0976

Subsystem: Xylene degradation